Streptococcus_pneumoniae_R6_SEED_model (yw595/SEED): Sialic Acid Metabolism
Organism: Streptococcus pneumoniae R6
7 reactions and 8 genes.

1. Acetyl-CoA:D-glucosamine-1-phosphate N-acetyltransferase (rxn03638), EC 2.3.1.4
   Acetyl-CoA + D-Glucosamine1-phosphate => CoA + H+ + N-Acetyl-D-glucosamine1-phosphate  (cytosol)
   Genes: peg.2067

2. UTP:N-acetyl-alpha-D-glucosamine-1-phosphate uridylyltransferase (rxn00293), EC 2.7.7.23
   UTP + N-Acetyl-D-glucosamine1-phosphate <=> PPi + UDP-N-acetylglucosamine  (cytosol)
   Genes: peg.2067

3. N-Acetyl-D-glucosamine 6-phosphate 2-epimerase (rxn01506), EC 5.1.3.9
   N-Acetyl-D-glucosamine 6-phosphate <=> N-Acetylmannosamine 6-phosphate  (cytosol)
   Genes: (peg.1195) or (peg.1528)

4. D-Glucosamine 1-phosphate 1,6-phosphomutase (rxn01485), EC 5.4.2.2
   D-Glucosamine1-phosphate <=> D-Glucosamine phosphate  (cytosol)
   Genes: peg.1416

5. N-Acetylneuraminate pyruvate-lyase (pyruvate-phosphorylating) (rxn01316), EC 2.5.1.56
   H2O + Phosphoenolpyruvate + N-Acetyl-D-mannosamine => Phosphate + H+ + Neu5Ac  (cytosol)
   Genes: peg.970

6. N-Acetylneuraminate pyruvate-lyase (rxn01322), EC 2.7.1.59, 4.1.3.3, 4.2.1.66
   Neu5Ac <=> Pyruvate + N-Acetyl-D-mannosamine  (cytosol)
   Genes: (peg.1185) or (peg.1519)

7. CTP:N-acylneuraminate cytidylyltransferase (rxn00827), EC 2.7.7.43
   CTP + Neu5Ac => PPi + CMP-N-acetylneuraminate  (cytosol)
   Genes: peg.1304